One subsystem of SRR9220386.asm1 (Gibbons-Lab/2021_microbiome_course_data), a genome-scale metabolic model of an organism or community that the file does not name: 8 reactions and 8 genes.
The model file names no subsystems; reactions are grouped by the subsystem or pathway that their identifiers have in BiGG, VMH, KEGG or MetaCyc, so a group may be only a fragment of its pathway.

reaction | equation | compartment | EC | gene rule | PMID
3-hydroxyacyl-CoA dehydratase (3-hydroxyisobutyryl-CoA) (mitochondria) | 2-Methylprop-2-enoyl-CoA + H2O => (S)-3-Hydroxyisobutyryl-CoA | cytosol | 4.2.1.17 | k141_55_188 | -
2-oxoisovalerate dehydrogenase (acylating; 4-methyl-2-oxopentaoate) | 4-Methyl-2-oxopentanoate + CoA + NAD+ <=> CO2 + Isovaleryl-CoA + NADH | cytosol | 1.2.1.25 | k141_61_48 or (k141_61_47 and k141_61_48 and k141_61_49) or (k141_61_47 and k141_61_48 and k141_61_50) or (k141_61_48 and k141_61_49 and k141_61_50) or (k141_61_47 and k141_61_48 and k141_61_49 and k141_61_50) | -
2-oxoisovalerate dehydrogenase (acylating; 3-methyl-2-oxobutanoate) | 3-Methyl-2-oxobutanoate + CoA + NAD+ => CO2 + Isobutyryl-CoA + NADH | cytosol | 1.2.1.25 | k141_61_48 or (k141_61_47 and k141_61_48 and k141_61_49) or (k141_61_47 and k141_61_48 and k141_61_50) or (k141_61_48 and k141_61_49 and k141_61_50) or (k141_61_47 and k141_61_48 and k141_61_49 and k141_61_50) | -
2-oxoisovalerate dehydrogenase (acylating; 3-methyl-2-oxopentanoate) | (S)-3-Methyl-2-oxopentanoate + CoA + NAD+ => 2-Methylbutanoyl-CoA + CO2 + NADH | cytosol | 1.2.1.25 | k141_61_48 or (k141_61_47 and k141_61_48 and k141_61_49) or (k141_61_47 and k141_61_48 and k141_61_50) or (k141_61_48 and k141_61_49 and k141_61_50) or (k141_61_47 and k141_61_48 and k141_61_49 and k141_61_50) | -
2-oxoisovalerate dehydrogenase (acylating; 3-methyl-2-oxopentanoate) | 2-Methylbutanoyl-CoA + FAD => Trans-2-Methylbut-2-enoyl-CoA + FADH2 | cytosol | 1.3.99.3 | - | -
2 Methylprop 2 enoyl CoA  2 Methylbut 2 enoyl CoA | Trans-2-Methylbut-2-enoyl-CoA + H2O => (S)-3-Hydroxy-2-methylbutyryl-CoA | cytosol | 4.2.1.17 | k141_55_188 | -
3 hydroxyacyl CoA dehydrogenase  2 Methylacetoacetyl CoA | (S)-3-Hydroxy-2-methylbutyryl-CoA + NAD+ <=> 2-Methyl-3-acetoacetyl-CoA + H+ + NADH | cytosol | 1.1.1.178, 1.1.1.35 | k141_42_39 or k141_47_18 | -
2-Methylacetyl-CoA thiolase | 2-Methyl-3-acetoacetyl-CoA + CoA => Acetyl-CoA + Propanoyl-CoA | cytosol | 2.3.1.16, 2.3.1.9 | k141_20_118 | -

Subsystem: Valine, leucine and isoleucine degradation